Path2Models BMID000000142658: Fluorobenzoate degradation
Organism: Rhodanobacter sp. 2APBS1
2 reactions and 1 gene.
The model assigns no subsystems; reactions are grouped by the KEGG pathway of their KEGG reaction, so a group may be only a fragment of its pathway. Arrows are two-way because the pipeline did not curate directions.

- H2O + 4-Fluoromuconolactone <=> 2 H(+) + maleylacetate + fluoride in the intracellular. 4-fluoromuconolactone lactonohydrolase (EC 3.1.1.45), encoded by R2APBS1_1329.
- H2O + 5-Fluoromuconolactone <=> 2 H(+) + maleylacetate + fluoride in the intracellular. 5-fluoromuconolactone lactonohydrolase (EC 3.1.1.45), encoded by R2APBS1_1329.